# Acarbose and validamycin biosynthesis - Devosia sp. MC521
KEGG pathway devo00525
Organism: Devosia sp. MC521 (Prokaryotes > Bacteria > Alphaproteobacteria > Devosia)
Genes are placed on KEGG's reference pathway by orthology. The organism may not use every step.
Class: Metabolism > Biosynthesis of other secondary metabolites

[Reactions]
D-Glucose 1-phosphate => dTDP-glucose. dTTP + D-Glucose 1-phosphate <=> Diphosphate + dTDP-glucose (R02328, EC 2.7.7.24). Catalysed by glucose-1-phosphate thymidylyltransferase: rfbA (H4N61_00995).
dTDP-glucose => dTDP-4-oxo-6-deoxy-D-glucose. dTDP-glucose <=> dTDP-4-oxo-6-deoxy-D-glucose + H2O (R06513, EC 4.2.1.46). Catalysed by dTDP-glucose 4,6-dehydratase: rfbB (H4N61_01000).
